Cardiolipin Biosynthesis CL(8:0/a-17:0/i-17:0/23:0) (SMP0418527)

Organism: Mus musculus
Category: Metabolite Pathway / Metabolic

Summary:
Cardiolipin (CL) is an important component of the inner mitochondrial membrane where it constitutes about 20% of the total lipid composition. It is essential for the optimal function of numerous enzymes that are involved in mitochondrial energy metabolism (Wikipedia). Cardiolipin biosynthesis occurs mainly in the mitochondria, but there also exists an alternative synthesis route for CDP-diacylglycerol that takes place in the endoplasmic reticulum. This second route may supplement this pathway. All membrane-localized enzymes are coloured dark green in the image. First, dihydroxyacetone phosphate (or glycerone phosphate) from glycolysis is used by the cytosolic enzyme glycerol-3-phosphate dehydrogenase [NAD(+)] to synthesize sn-glycerol 3-phosphate. Second, the mitochondrial outer membrane enzyme glycerol-3-phosphate acyltransferase esterifies an acyl-group to the sn-1 position of sn-glycerol 3-phosphate to form 1-acyl-sn-glycerol 3-phosphate (lysophosphatidic acid or LPA). Third, the enzyme 1-acyl-sn-glycerol-3-phosphate acyltransferase converts LPA into phosphatidic acid (PA or 1,2-diacyl-sn-glycerol 3-phosphate) by esterifying an acyl-group to the sn-2 position of the glycerol backbone. PA is then transferred to the inner mitochondrial membrane to continue cardiolipin synthesis. Fourth, magnesium-dependent phosphatidate cytidylyltransferase catalyzes the conversion of PA into CDP-diacylglycerol. Fifth, CDP-diacylglycerol--glycerol-3-phosphate 3-phosphatidyltransferase synthesizes phosphatidylglycerophosphate (PGP). Sixth, phosphatidylglycerophosphatase and protein-tyrosine phosphatase dephosphorylates PGP to form phosphatidylglycerol (PG). Last, cardiolipin synthase catalyzes the synthesis of cardiolipin by transferring a phosphatidyl group from a second CDP-diacylglycerol to PG. It requires a divalent metal cation cofactor.

References:
PMID 3027100, PMID 3755721, PMID 3015943, PMID 1721057, PMID 16682971, PMID 16141072